Ectocarpus_Saccharina_orthofinder (natJimenez/eukaryo_methods): flavin biosynthesis III (fungi)
Organism: an organism or community that the file does not name
7 reactions and 10 genes.

reaction | equation | compartment | EC | gene rule | PMID
DIOHBUTANONEPSYN-RXN: 3,4-dihydroxy-2-butanone-4-phosphate synthase | D-ribulose 5-phosphate → 1-deoxy-L-glycero-tetrulose 4-phosphate + H+ + formate | cytosol | - | CBJ29818.1 | -
LUMAZINESYN-RXN: 6,7-dimethyl-8-ribityllumazine synthase | 1-deoxy-L-glycero-tetrulose 4-phosphate + 5-amino-6-(D-ribitylamino)uracil → 6,7-dimethyl-8-(1-D-ribityl)lumazine + phosphate + 2 H2O + H+ | cytosol | - | CBN77125.1 | -
RIBOFLAVIN-SYN-RXN: riboflavin synthase | H+ + 2 6,7-dimethyl-8-(1-D-ribityl)lumazine → 5-amino-6-(D-ribitylamino)uracil + riboflavin | cytosol | - | CBN76150.1 | -
RIBOFLAVINKIN-RXN: riboflavin kinase | riboflavin + ATP → FMN + ADP + H+ | cytosol | - | (CBN79952.1) or (CBN75781.1) or (CBN77289.1) | -
FADSYN-RXN: FMN adenylyltransferase | ATP + H+ + FMN → diphosphate + FAD | cytosol | - | (CBJ30865.1) or (CBN77289.1) or (CBJ48452.1) or (CBN75781.1) | -
GTP-CYCLOHYDRO-II-RXN: GTP cyclohydrolase | 3 H2O + GTP → 2 H+ + formate + 2,5-diamino-6-(5-phospho-D-ribosylamino)pyrimidin-4(3H)-one + diphosphate | cytosol | - | (CBN78023.1) or (CBJ29818.1) | -
RXN-10057: 2,5-diamino-6-(ribosylamino)-4-(3H)-pyrimidinone 5'-phosphate reductase | 2,5-diamino-6-(5-phospho-D-ribosylamino)pyrimidin-4(3H)-one + H+ + NADH → 2,5-diamino-6-(5-phospho-D-ribitylamino)pyrimidin-4(3H)-one + NAD+ | cytosol | - | CBN78552.1 | -

Genes: CBJ29818.1, CBJ30865.1, CBN77289.1, CBJ48452.1, CBN75781.1, CBN78023.1, CBN77125.1, CBN76150.1, CBN79952.1, CBN78552.1